One subsystem of ST32116_grampos_2022gapclosed (jeremymchacon/comets_protocols), a genome-scale metabolic model of an organism or community that the file does not name: 3 reactions and 4 genes.
The model file names no subsystems; reactions are grouped by the subsystem or pathway that their identifiers have in BiGG, VMH, KEGG or MetaCyc, so a group may be only a fragment of its pathway.

1. Glyoxalate carboligase, EC 4.1.1.47
   2 Glyoxylate + H+ -> 2-Hydroxy-3-oxopropanoate + CO2  (cytosol)
   Genes: G_ST2774272471 or ST2774275411

2. Glycerate kinase, EC 2.7.1.31
   ATP + (R)-Glycerate -> 3-Phospho-D-glycerate + ADP + H+  (cytosol)
   Genes: ST2774275523

3. Glycolate dehydrogenase (NAD), EC 1.1.1.79
   Glyoxylate + H+ + NADH -> Glycolate + NAD+  (cytosol)
   Genes: ST2774272206

Genes: G_ST2774272471, ST2774275411, ST2774275523, ST2774272206

Subsystem: Glyoxylate Metabolism